Pathway: Nucleotide metabolism - Yersinia aleksiciae
KEGG pathway yak01232
Organism: Yersinia aleksiciae (Prokaryotes > Bacteria > Enterobacteria > Yersinia)
Genes are placed on KEGG's reference pathway by orthology. The organism may not use every step.
Class: Pathway map

Deoxyribonucleotide biosynthesis, ADP/GDP/CDP/UDP => dATP/dGTP/dCTP/dUTP (module M00053, complete in this genome)
Step 1: ADP => dADP. dADP + Thioredoxin disulfide + H2O <=> Thioredoxin + ADP (R02017, EC 1.17.4.1). Catalysed by ribonucleoside-diphosphate reductase alpha chain: ACZ76_04390, ACZ76_15725; ribonucleoside-diphosphate reductase beta chain: ACZ76_04395, ACZ76_15720.
Step 2: dADP <=> dATP. ATP + dADP <=> ADP + dATP (R01137, EC 2.7.4.6). Catalysed by nucleoside-diphosphate kinase: ACZ76_03755.
Step 3: New starting compound: GDP => dGDP. dGDP + Thioredoxin disulfide + H2O <=> GDP + Thioredoxin (R02019, EC 1.17.4.1). Catalysed by ribonucleoside-diphosphate reductase alpha chain: ACZ76_04390, ACZ76_15725; ribonucleoside-diphosphate reductase beta chain: ACZ76_04395, ACZ76_15720.
Step 4: dGDP <=> dGTP. ATP + dGDP <=> ADP + dGTP (R01857, EC 2.7.4.6). Catalysed by nucleoside-diphosphate kinase: ACZ76_03755.
Step 5: New starting compound: CDP => dCDP. dCDP + Thioredoxin disulfide + H2O <=> Thioredoxin + CDP (R02024, EC 1.17.4.1). Catalysed by ribonucleoside-diphosphate reductase alpha chain: ACZ76_04390, ACZ76_15725; ribonucleoside-diphosphate reductase beta chain: ACZ76_04395, ACZ76_15720.
Step 6: dCDP <=> dCTP. ATP + dCDP <=> ADP + dCTP (R02326, EC 2.7.4.6). Catalysed by nucleoside-diphosphate kinase: ACZ76_03755.
Step 7: New starting compound: UDP <=> dUDP. dUDP + Thioredoxin disulfide + H2O <=> Thioredoxin + UDP (R02018, EC 1.17.4.1). Catalysed by ribonucleoside-diphosphate reductase alpha chain: ACZ76_04390, ACZ76_15725; ribonucleoside-diphosphate reductase beta chain: ACZ76_04395, ACZ76_15720.
Step 8: dUDP <=> dUTP. ATP + dUDP <=> ADP + dUTP (R02331, EC 2.7.4.6). Catalysed by nucleoside-diphosphate kinase: ACZ76_03755.

Pyrimidine deoxyribonucleotide biosynthesis, UDP => dTTP (module M00938, complete in this genome)
Step 1: UDP <=> dUDP. Reaction R02018 (ACZ76_04390, ACZ76_15725, ACZ76_04395, ACZ76_15720), as in step 7 of module M00053.
Step 2: dUDP <=> dUTP. Reaction R02331 (ACZ76_03755), as in step 8 of module M00053.
Step 3: dUTP => dUMP. dUTP + H2O <=> dUMP + Diphosphate (R02100, EC 3.6.1.23). Catalysed by dUTP diphosphatase: ACZ76_09490.
Step 4: dUMP => dTMP. dUMP + 5,10-Methylenetetrahydrofolate <=> Dihydrofolate + dTMP (R02101, EC 2.1.1.45). Catalysed by thymidylate synthase: ACZ76_04820.
Step 5: dTMP => dTDP. ATP + dTMP <=> ADP + dTDP (R02094, EC 2.7.4.9). Catalysed by dTMP kinase: ACZ76_17070.
Step 6: dTDP <=> dTTP. ATP + dTDP <=> ADP + dTTP (R02093, EC 2.7.4.6). Catalysed by nucleoside-diphosphate kinase: ACZ76_03755.

Guanine ribonucleotide biosynthesis, IMP => GDP,GTP (module M00050, complete in this genome)
Step 1: IMP => Xanthosine 5'-phosphate. IMP + NAD+ + H2O <=> Xanthosine 5'-phosphate + NADH + H+ (R01130, EC 1.1.1.205). Catalysed by IMP dehydrogenase: ACZ76_03695.
Step 2: Xanthosine 5'-phosphate => GMP. ATP + Xanthosine 5'-phosphate + Ammonia <=> AMP + Diphosphate + GMP (R01230, EC 6.3.5.2). Catalysed by GMP synthase (glutamine-hydrolysing): guaA (ACZ76_03690). Alternatively: ATP + Xanthosine 5'-phosphate + L-Glutamine + H2O <=> AMP + Diphosphate + GMP + L-Glutamate (R01231, EC 6.3.5.2). Catalysed by GMP synthase (glutamine-hydrolysing): guaA.
Step 3: GMP <=> GDP. ATP + GMP <=> ADP + GDP (R00332, EC 2.7.4.8). Catalysed by guanylate kinase: ACZ76_09305.
Step 4: GDP <=> GTP. ATP + GDP <=> ADP + GTP (R00330, EC 2.7.4.6). Catalysed by nucleoside-diphosphate kinase: ACZ76_03755.

Pyrimidine ribonucleotide biosynthesis, UMP => UDP/UTP,CDP/CTP (module M00052, complete in this genome)
Step 1: UMP <=> UDP. ATP + UMP <=> ADP + UDP (R00158, EC 2.7.4.22). Catalysed by uridylate kinase: ACZ76_04640.
Step 2: UDP <=> UTP. ATP + UDP <=> ADP + UTP (R00156, EC 2.7.4.6). Catalysed by nucleoside-diphosphate kinase: ACZ76_03755.
Step 3: UTP => CTP. ATP + UTP + Ammonia <=> ADP + Orthophosphate + CTP (R00571, EC 6.3.4.2). Catalysed by CTP synthase: pyrG (ACZ76_12850). Alternatively: ATP + UTP + L-Glutamine + H2O <=> ADP + Orthophosphate + CTP + L-Glutamate (R00573, EC 6.3.4.2). Catalysed by CTP synthase: pyrG.
Step 4: CTP <=> CDP. ATP + CDP <=> ADP + CTP (R00570, EC 2.7.4.6). Catalysed by nucleoside-diphosphate kinase: ACZ76_03755.

Adenine ribonucleotide biosynthesis, IMP => ADP,ATP (module M00049, complete in this genome)
Step 1: IMP => N6-(1,2-Dicarboxyethyl)-AMP. GTP + IMP + L-Aspartate <=> GDP + Orthophosphate + N6-(1,2-Dicarboxyethyl)-AMP (R01135, EC 6.3.4.4). Catalysed by adenylosuccinate synthase: ACZ76_11165.
Step 2: N6-(1,2-Dicarboxyethyl)-AMP => AMP. N6-(1,2-Dicarboxyethyl)-AMP <=> Fumarate + AMP (R01083, EC 4.3.2.2). Catalysed by adenylosuccinate lyase: ACZ76_17425.
Step 3: AMP <=> ADP. ATP + AMP <=> 2 ADP (R00127, EC 2.7.4.3). Catalysed by adenylate kinase: adk (ACZ76_14220).
Step 4: ADP <=> ATP. ATP + NDP <=> ADP + Nucleoside triphosphate (R00331, EC 2.7.4.6). Catalysed by nucleoside-diphosphate kinase: ACZ76_03755.

Adenine ribonucleotide degradation, AMP => Urate (module M00958, partly present)
Step 1: AMP => IMP. Reaction R00181. No gene is listed for this step.
Step 2: IMP => Inosine. IMP + H2O <=> Inosine + Orthophosphate (R01126, EC 3.1.3.5, 3.1.3.-). Catalysed by 5'-nucleotidase: ACZ76_15030; 5'/3'-nucleotidase: surE (ACZ76_12990); 5'-nucleotidase / UDP-sugar diphosphatase: ushA (ACZ76_14315); GMP/IMP 5'-nucleotidase: ACZ76_08080.
Step 3: From the substrate of step 1: AMP => Adenosine. AMP + H2O <=> Adenosine + Orthophosphate (R00183, EC 3.1.3.5). Catalysed by 5'-nucleotidase: ACZ76_15030; 5'/3'-nucleotidase: surE; 5'-nucleotidase / UDP-sugar diphosphatase: ushA.
Step 4: Adenosine => Inosine. Adenosine + H2O <=> Inosine + Ammonia (R01560, EC 3.5.4.4). Catalysed by purine-nucleoside/S-methyl-5'-thioadenosine phosphorylase / adenosine deaminase: ACZ76_13475.
Step 5: Inosine <=> Hypoxanthine. Inosine + Orthophosphate <=> Hypoxanthine + alpha-D-Ribose 1-phosphate (R01863, EC 2.4.2.1). Catalysed by purine-nucleoside phosphorylase: deoD (ACZ76_12040); purine-nucleoside/S-methyl-5'-thioadenosine phosphorylase / adenosine deaminase: ACZ76_13475; purine/pyrimidine-nucleoside phosphorylase: ACZ76_13775.
Step 6: Hypoxanthine => Xanthine. Reaction R01768 or R01769. No gene is listed for this step.
Step 7: Xanthine => Urate. Reaction R02103 or R02107. No gene is listed for this step.

Guanine ribonucleotide degradation, GMP => Urate (module M00959, partly present)
Step 1: GMP => Guanosine. GMP + H2O <=> Guanosine + Orthophosphate (R01227, EC 3.1.3.5, 3.1.3.-). Catalysed by 5'-nucleotidase: ACZ76_15030; 5'/3'-nucleotidase: surE; 5'-nucleotidase / UDP-sugar diphosphatase: ushA; GMP/IMP 5'-nucleotidase: ACZ76_08080.
Step 2: Guanosine <=> Guanine. Guanosine + Orthophosphate <=> Guanine + alpha-D-Ribose 1-phosphate (R02147, EC 2.4.2.1). Catalysed by purine-nucleoside phosphorylase: deoD; purine-nucleoside/S-methyl-5'-thioadenosine phosphorylase / adenosine deaminase: ACZ76_13475; purine/pyrimidine-nucleoside phosphorylase: ACZ76_13775.
Step 3: Guanine => Xanthine. Reaction R01676. No gene is listed for this step.
Step 4: Xanthine => Urate. Reaction R02103 or R02107. No gene is listed for this step.

Further reactions
- AMP => Adenine. AMP + H2O <=> Adenine + D-Ribose 5-phosphate (R00182, EC 3.2.2.4). Catalysed by pyrimidine/purine-5'-nucleotide nucleosidase: ACZ76_04705.
- Adenine <=> AMP. AMP + Diphosphate <=> Adenine + 5-Phospho-alpha-D-ribose 1-diphosphate (R00190, EC 2.4.2.7). Catalysed by adenine phosphoribosyltransferase: ACZ76_14195.
- Hypoxanthine => IMP. IMP + Diphosphate <=> Hypoxanthine + 5-Phospho-alpha-D-ribose 1-diphosphate (R01132, EC 2.4.2.8). Catalysed by hypoxanthine phosphoribosyltransferase: ACZ76_12685.
- GMP => IMP. IMP + Ammonia + NADP+ <=> GMP + NADPH + H+ (R01134, EC 1.7.1.7). Catalysed by GMP reductase: ACZ76_12540.
- dGTP => Deoxyguanosine. dGTP + H2O <=> Deoxyguanosine + Triphosphate (R01856, EC 3.1.5.1). Catalysed by dGTPase: ACZ76_12820.
- dGMP => Deoxyguanosine. dGMP + H2O <=> Deoxyguanosine + Orthophosphate (R01968, EC 3.1.3.5, 3.1.3.89). Catalysed by 5'-nucleotidase: ACZ76_15030; 5'/3'-nucleotidase: surE; 5'-deoxynucleotidase: ACZ76_15480; 5'-nucleotidase / UDP-sugar diphosphatase: ushA.
- Deoxyguanosine <=> Guanine. Deoxyguanosine + Orthophosphate <=> Guanine + 2-Deoxy-D-ribose 1-phosphate (R01969, EC 2.4.2.1). Catalysed by purine-nucleoside phosphorylase: deoD.
- Guanine => GMP. GMP + Diphosphate <=> Guanine + 5-Phospho-alpha-D-ribose 1-diphosphate (R01229, EC 2.4.2.22, 2.4.2.8). Catalysed by hypoxanthine phosphoribosyltransferase: ACZ76_12685; xanthine phosphoribosyltransferase: ACZ76_13705.
- dGMP <=> dGDP. ATP + dGMP <=> ADP + dGDP (R02090, EC 2.7.4.8). Catalysed by guanylate kinase: ACZ76_09305.
- CMP => Cytosine. CMP + H2O <=> Cytosine + D-Ribose 5-phosphate (R00510, EC 3.2.2.10). Catalysed by pyrimidine/purine-5'-nucleotide nucleosidase: ACZ76_04705.
- Cytosine => Uracil. Cytosine + H2O <=> Uracil + Ammonia (R00974, EC 3.5.4.1). Catalysed by cytosine/creatinine deaminase: ACZ76_07980.
- Uracil => UMP. UMP + Diphosphate <=> Uracil + 5-Phospho-alpha-D-ribose 1-diphosphate (R00966, EC 2.4.2.9). Catalysed by uracil phosphoribosyltransferase: upp (ACZ76_03490).
- UMP => Uridine. UMP + H2O <=> Uridine + Orthophosphate (R00963, EC 3.1.3.5). Catalysed by 5'-nucleotidase: ACZ76_15030; 5'/3'-nucleotidase: surE; 5'-nucleotidase / UDP-sugar diphosphatase: ushA.
- Uridine => UMP. ATP + Uridine <=> ADP + UMP (R00964, EC 2.7.1.48). Catalysed by uridine kinase: ACZ76_01955.
- UMP => Uracil. UMP + H2O <=> Uracil + D-Ribose 5-phosphate (R12955, EC 3.2.2.10). Catalysed by pyrimidine/purine-5'-nucleotide nucleosidase: ACZ76_04705.
- Uridine => UMP. GTP + Uridine <=> GDP + UMP (R00968, EC 2.7.1.48). Catalysed by uridine kinase: ACZ76_01955.
- Uridine <=> Uracil. Uridine + Orthophosphate <=> Uracil + alpha-D-Ribose 1-phosphate (R01876, EC 2.4.2.2, 2.4.2.3). Catalysed by uridine phosphorylase: ACZ76_10485; purine/pyrimidine-nucleoside phosphorylase: ACZ76_13775.
- CMP => Cytidine. CMP + H2O <=> Cytidine + Orthophosphate (R00511, EC 3.1.3.5). Catalysed by 5'-nucleotidase: ACZ76_15030; 5'/3'-nucleotidase: surE; 5'-nucleotidase / UDP-sugar diphosphatase: ushA.
- Cytidine => CMP. ATP + Cytidine <=> ADP + CMP (R00513, EC 2.7.1.48). Catalysed by uridine kinase: ACZ76_01955.
- CMP <=> CDP. ATP + CMP <=> ADP + CDP (R00512, EC 2.7.4.25). Catalysed by CMP/dCMP kinase: ACZ76_16515.
- Cytidine => CMP. GTP + Cytidine <=> GDP + CMP (R00517, EC 2.7.1.48). Catalysed by uridine kinase: ACZ76_01955.
- Cytidine => Uridine. Cytidine + H2O <=> Uridine + Ammonia (R01878, EC 3.5.4.5). Catalysed by cytidine deaminase: ACZ76_01995.
- Cytidine <=> Cytosine. Cytidine + Orthophosphate <=> Cytosine + alpha-D-Ribose 1-phosphate (R02296, EC 2.4.2.2). Catalysed by purine/pyrimidine-nucleoside phosphorylase: ACZ76_13775.
- dUMP => dUDP. ATP + dUMP <=> ADP + dUDP (R02098, EC 2.7.4.9). Catalysed by dTMP kinase: ACZ76_17070.
- dUMP => Deoxyuridine. dUMP + H2O <=> Deoxyuridine + Orthophosphate (R02102, EC 3.1.3.5, 3.1.3.89). Catalysed by 5'-nucleotidase: ACZ76_15030; 5'/3'-nucleotidase: surE; 5'-deoxynucleotidase: ACZ76_15480; 5'-nucleotidase / UDP-sugar diphosphatase: ushA.
- dCMP => Deoxycytidine. dCMP + H2O <=> Deoxycytidine + Orthophosphate (R01664, EC 3.1.3.5, 3.1.3.89). Catalysed by 5'-nucleotidase: ACZ76_15030; 5'/3'-nucleotidase: surE; 5'-deoxynucleotidase: ACZ76_15480; 5'-nucleotidase / UDP-sugar diphosphatase: ushA.
- dCMP <=> dCDP. ATP + dCMP <=> ADP + dCDP (R01665, EC 2.7.4.25). Catalysed by CMP/dCMP kinase: ACZ76_16515.
- Deoxycytidine => Deoxyuridine. Deoxycytidine + H2O <=> Deoxyuridine + Ammonia (R02485, EC 3.5.4.5). Catalysed by cytidine deaminase: ACZ76_01995.
- dCTP => dUTP. dCTP + H2O <=> dUTP + Ammonia (R02325, EC 3.5.4.13). Catalysed by dCTP deaminase: ACZ76_01950.
- dTMP => Thymidine. dTMP + H2O <=> Thymidine + Orthophosphate (R01569, EC 3.1.3.5, 3.1.3.89). Catalysed by 5'-nucleotidase: ACZ76_15030; 5'/3'-nucleotidase: surE; 5'-deoxynucleotidase: ACZ76_15480; 5'-nucleotidase / UDP-sugar diphosphatase: ushA.
- dTMP => Thymine. dTMP + H2O <=> Thymine + 2-Deoxy-D-ribose 1-phosphate (R12956, EC 3.2.2.10). Catalysed by pyrimidine/purine-5'-nucleotide nucleosidase: ACZ76_04705.
- Thymidine <=> Thymine. Thymidine + Orthophosphate <=> Thymine + 2-Deoxy-D-ribose 1-phosphate (R01570, EC 2.4.2.2, 2.4.2.4). Catalysed by thymidine phosphorylase: ACZ76_12030; purine/pyrimidine-nucleoside phosphorylase: ACZ76_13775.
- dTTP => dTMP. dTTP + H2O <=> dTMP + Diphosphate (R11323, EC 3.6.1.9, 3.6.1.-). Catalysed by nucleoside triphosphate diphosphatase: mazG (ACZ76_12845); nucleoside triphosphate pyrophosphatase: ACZ76_06880.
- Inosine <=> IMP. ATP + Inosine <=> ADP + IMP (R01131, EC 2.7.1.73). Catalysed by inosine kinase: ACZ76_14300.
- Adenosine <=> Adenine. Adenosine + Orthophosphate <=> Adenine + alpha-D-Ribose 1-phosphate (R01561, EC 2.4.2.1). Catalysed by purine-nucleoside phosphorylase: deoD; purine-nucleoside/S-methyl-5'-thioadenosine phosphorylase / adenosine deaminase: ACZ76_13475; purine/pyrimidine-nucleoside phosphorylase: ACZ76_13775.
- Xanthine => Xanthosine 5'-phosphate. Xanthosine 5'-phosphate + Diphosphate <=> Xanthine + 5-Phospho-alpha-D-ribose 1-diphosphate (R02142, EC 2.4.2.22, 2.4.2.8). Catalysed by hypoxanthine phosphoribosyltransferase: ACZ76_12685; xanthine phosphoribosyltransferase: ACZ76_13705.
- Xanthosine 5'-phosphate => Xanthosine. Xanthosine 5'-phosphate + H2O <=> Xanthosine + Orthophosphate (R02719, EC 3.1.3.5). Catalysed by 5'-nucleotidase: ACZ76_15030; 5'/3'-nucleotidase: surE; 5'-nucleotidase / UDP-sugar diphosphatase: ushA.
- Xanthosine <=> Xanthine. Xanthosine + Orthophosphate <=> Xanthine + alpha-D-Ribose 1-phosphate (R02297, EC 2.4.2.1). Catalysed by purine-nucleoside phosphorylase: deoD; purine/pyrimidine-nucleoside phosphorylase: ACZ76_13775.
- ATP => AMP. ATP + H2O <=> AMP + Diphosphate (R00087, EC 3.6.1.9). Catalysed by nucleoside triphosphate diphosphatase: mazG.
- ATP => dATP. ATP + Formate <=> dATP + CO2 + H2O (R11634, EC 1.1.98.6). Catalysed by ribonucleoside-triphosphate reductase (formate): ACZ76_11680.
- GTP => GMP. GTP + H2O <=> GMP + Diphosphate (R00426, EC 3.6.1.9). Catalysed by nucleoside triphosphate diphosphatase: mazG.
- GTP => dGTP. GTP + Formate <=> dGTP + CO2 + H2O (R11633, EC 1.1.98.6). Catalysed by ribonucleoside-triphosphate reductase (formate): ACZ76_11680.
- UTP => UMP. UTP + H2O <=> UMP + Diphosphate (R00662, EC 3.6.1.9, 3.6.1.-). Catalysed by nucleoside triphosphate diphosphatase: mazG; nucleoside triphosphate pyrophosphatase: ACZ76_06880; UTP pyrophosphatase: ACZ76_06355.
- UTP => dUTP. UTP + Formate <=> dUTP + CO2 + H2O (R11635, EC 1.1.98.6). Catalysed by ribonucleoside-triphosphate reductase (formate): ACZ76_11680.
- CTP => CMP. CTP + H2O <=> CMP + Diphosphate (R00515, EC 3.6.1.9, 3.6.1.-). Catalysed by nucleoside triphosphate diphosphatase: mazG; nucleoside triphosphate pyrophosphatase: ACZ76_06880.
- CTP => dCTP. CTP + Formate <=> dCTP + CO2 + H2O (R11636, EC 1.1.98.6). Catalysed by ribonucleoside-triphosphate reductase (formate): ACZ76_11680.
- Guanosine <=> GMP. ATP + Guanosine <=> ADP + GMP (R01228, EC 2.7.1.73). Catalysed by inosine kinase: ACZ76_14300.
- XTP => Xanthosine 5'-phosphate. XTP + H2O <=> Xanthosine 5'-phosphate + Diphosphate (R02720, EC 3.6.1.66). Catalysed by XTP/dITP diphosphohydrolase: ACZ76_05330.
- dIDP <=> dITP. ATP + dIDP <=> ADP + dITP (R03530, EC 2.7.4.6). Catalysed by nucleoside-diphosphate kinase: ACZ76_03755.
- dITP => 2'-Deoxyinosine 5'-phosphate. dITP + H2O <=> 2'-Deoxyinosine 5'-phosphate + Diphosphate (R03531, EC 3.6.1.66). Catalysed by XTP/dITP diphosphohydrolase: ACZ76_05330.
- 2'-Deoxyinosine 5'-phosphate => Deoxyinosine. 2'-Deoxyinosine 5'-phosphate + H2O <=> Deoxyinosine + Orthophosphate (R12958, EC 3.1.3.5, 3.1.3.89). Catalysed by 5'-nucleotidase: ACZ76_15030; 5'/3'-nucleotidase: surE; 5'-deoxynucleotidase: ACZ76_15480; 5'-nucleotidase / UDP-sugar diphosphatase: ushA.
- Deoxyinosine <=> Hypoxanthine. Deoxyinosine + Orthophosphate <=> Hypoxanthine + 2-Deoxy-D-ribose 1-phosphate (R02748, EC 2.4.2.1). Catalysed by purine-nucleoside phosphorylase: deoD.
- XTP => XDP. XTP + H2O <=> XDP + Orthophosphate (R12589, EC 3.6.1.73). Catalysed by inosine/xanthosine triphosphatase: yjjX (ACZ76_12120).
- ITP => IDP. ITP + H2O <=> IDP + Orthophosphate (R00719, EC 3.6.1.73). Catalysed by inosine/xanthosine triphosphatase: yjjX.
- IDP <=> ITP. ATP + IDP <=> ADP + ITP (R00722, EC 2.7.4.6). Catalysed by nucleoside-diphosphate kinase: ACZ76_03755.
- dAMP <=> dADP. ATP + dAMP <=> ADP + dADP (R01547, EC 2.7.4.3). Catalysed by adenylate kinase: adk.
- dAMP => Deoxyadenosine. dAMP + H2O <=> Deoxyadenosine + Orthophosphate (R02088, EC 3.1.3.5, 3.1.3.89). Catalysed by 5'-nucleotidase: ACZ76_15030; 5'/3'-nucleotidase: surE; 5'-deoxynucleotidase: ACZ76_15480; 5'-nucleotidase / UDP-sugar diphosphatase: ushA.
- Deoxyadenosine <=> Adenine. Deoxyadenosine + Orthophosphate <=> Adenine + 2-Deoxy-D-ribose 1-phosphate (R02557, EC 2.4.2.1). Catalysed by purine-nucleoside phosphorylase: deoD.

Modules complete in this genome
- Adenine ribonucleotide biosynthesis, IMP => ADP,ATP (M00049)
- Guanine ribonucleotide biosynthesis, IMP => GDP,GTP (M00050)
- Pyrimidine ribonucleotide biosynthesis, UMP => UDP/UTP,CDP/CTP (M00052)
- Deoxyribonucleotide biosynthesis, ADP/GDP/CDP/UDP => dATP/dGTP/dCTP/dUTP (M00053)
- Pyrimidine deoxyribonucleotide biosynthesis, UDP => dTTP (M00938)
